BiGGr 562_54942: Cofactor and Prosthetic Group Biosynthesis
Organism: Escherichia coli (genome 562.54942)
145 reactions and 131 genes.
The model file names no subsystems; reactions are grouped by the subsystem or pathway that their identifiers have in BiGG, VMH, KEGG or MetaCyc, so a group may be only a fragment of its pathway.

1. 3,4-Dihydroxy-2-butanone-4-phosphate synthase (DB4PS), EC 4.1.99.12
   D-ribulose 5-phosphate(2-) -> (2S)-2-hydroxy-3-oxobutyl phosphate(2-) + formate + hydron  (cytosol)
   Genes: ECAGCDON_02953

2. 5-amino-6-(5-phosphoribosylamino)uracil reductase (APRAUR), EC 1.1.1.193
   5-amino-6-(5-phospho-D-ribosylamino)uracil(2-) + hydron + NADPH(4-) -> 5-amino-6-(5-phosphoribitylamino)uracil(2-) + NADP(3-)  (cytosol)
   Genes: ECAGCDON_00314

3. pyrimidine phosphatase (PMDPHT), EC 3.1.3.-, 3.1.3.104
   5-amino-6-(5-phosphoribitylamino)uracil(2-) + H2O -> 5-amino-6-(D-ribitylamino)uracil + phosphate  (cytosol)
   Genes: ECAGCDON_00745 or ECAGCDON_03731

4. glutathione oxidoreductase (GTHOr), EC 1.8.1.7
   glutathione disulfide(2-) + hydron + NADPH(4-) <-> 2 glutathionate(1-) + NADP(3-)  (cytosol)
   Genes: ECAGCDON_03409

5. formaldehyde glutathione ligase (spontaneous) (FALGTHLs), EC 4.4.1.22
   formaldehyde + glutathionate(1-) <-> S-(hydroxymethyl)glutathione(1-)  (cytosol)
   Genes: none (spontaneous)

6. formaldehyde dehydrogenase (FALDH2), EC 1.1.1, 1.1.1.284
   S-(hydroxymethyl)glutathione(1-) + NAD(1-) <-> S-formylglutathionate(1-) + hydron + NADH(2-)  (cytosol)
   Genes: GAP

7. S-Formylglutathione hydralase (SFGTHi), EC 3.1.2.12
   S-formylglutathionate(1-) + H2O -> formate + glutathionate(1-) + hydron  (cytosol)
   Genes: ECAGCDON_02068

8. coproporphyrinogen oxidase (O2 required) (CPPPGO), EC 1.3.3.3
   coproporphyrinogen III(4-) + 2 hydron + dioxygen -> 2 CO2 + 2 H2O + protoporphyrinogen(2-)  (cytosol)
   Genes: ECAGCDON_02356

9. protoporphyrinogen oxidase (aerobic) (PPPGO), EC 1.3.3.4
   1.5 dioxygen + protoporphyrinogen(2-) -> 3 H2O + protoporphyrinate  (cytosol)
   Genes: ECAGCDON_03766

10. Ferrochelatase (FCLT), EC 4.99.1.1
   iron(2+) + protoporphyrinate -> 2 hydron + ferroheme b(2-)  (cytosol)
   Genes: ECAGCDON_00374 or ECAGCDON_02351 or ECAGCDON_00923

11. uroporphyrinogen decarboxylase (uroporphyrinogen III) (UPPDC1), EC 4.1.1.37
   4 hydron + uroporphyrinogen III(8-) -> 4 CO2 + coproporphyrinogen III(4-)  (cytosol)
   Genes: ECAGCDON_03916

12. Oxygen Independent coproporphyrinogen-III oxidase (CPPPGO2), EC 1.3.98.3, 1.3.99.22
   2 (S)-S-adenosyl-L-methionine + coproporphyrinogen III(4-) -> 2 CO2 + 2 5'-deoxyadenosine + 2 L-methionine + protoporphyrinogen(2-)  (cytosol)
   Genes: ECAGCDON_03783

13. 5'-deoxyadenosine nuclosidase (5DOAN)
   5'-deoxyadenosine + H2O -> 5-deoxy-D-ribose + adenine  (cytosol)
   Genes: ECAGCDON_00152

14. protoporphyrinogen oxidase (anaerobic) (PPPGO3), EC 1.3.3.4
   3 fumarate(2-) + protoporphyrinogen(2-) -> protoporphyrinate + 3 succinate(2-)  (cytosol)
   Genes: ECAGCDON_03766

15. thiamine-phosphate diphosphorylase (TMPPP), EC 2.5.1.3
   4-amino-2-methyl-5-diphosphonatooxymethylpyrimidine(3-) + 4-methyl-5-(2-phosphonatooxyethyl)thiazole(2-) + hydron -> diphosphate(3-) + thiamine(1+) monophosphate(2-)  (cytosol)
   Genes: ECAGCDON_03912

16. (L-seryl)adenylate synthase (SERASr)
   ATP(4-) + hydron + L-serine <-> diphosphate(3-) + L-seryl-AMP  (cytosol)
   Genes: ECAGCDON_00487

17. enterochelin synthase (ENTCS)
   3 2,3-dihydroxybenzoyl 5'-adenylate(1-) + 3 L-seryl-AMP -> 6 adenosine 5'-monophosphate(2-) + enterobactin + 9 hydron  (cytosol)
   Genes: ECAGCDON_00483

18. phosphopantothenoylcysteine decarboxylase (PPCDC), EC 4.1.1.36
   N-[(R)-4-phosphonatopantothenoyl]-L-cysteinate(3-) + hydron -> CO2 + D-pantetheine 4'-phosphate(2-)  (cytosol)
   Genes: ECAGCDON_03556

19. pantetheine-phosphate adenylyltransferase (PTPATi), EC 2.7.7.3
   ATP(4-) + hydron + D-pantetheine 4'-phosphate(2-) -> 3'-dephospho-CoA(2-) + diphosphate(3-)  (cytosol)
   Genes: ECAGCDON_03551

20. dephospho-CoA kinase (DPCOAK), EC 2.7.1.24
   ATP(4-) + 3'-dephospho-CoA(2-) -> ADP(3-) + coenzyme A(4-) + hydron  (cytosol)
   Genes: ECAGCDON_00097

21. ThDP adenylyl transferase (ThDPAT), EC 2.7.7
   ADP(3-) + hydron + thiamine(1+) diphosphate(3-) -> adenosine thiamine triphosphate(2-) + phosphate  (cytosol)

22. o-succinylbenzoate-CoA ligase (SUCBZL), EC 6.2.1.26
   ATP(4-) + coenzyme A(4-) + 2-succinatobenzoate -> adenosine 5'-monophosphate(2-) + diphosphate(3-) + 4-(2-carboxyphenyl)-4-oxobutanoyl-CoA(5-)  (cytosol)
   Genes: ECAGCDON_02177

23. 1,4-dihydroxy-2-napthoyl-CoA synthase (DHNCOAS)
   hydron + 4-(2-carboxyphenyl)-4-oxobutanoyl-CoA(5-) -> 1,4-dihydroxy-2-naphthoyl-CoA(4-) + H2O  (cytosol)
   Genes: ECAGCDON_02179

24. 1,4-dihydroxy-2-napthoyl-CoA thioesterase (DHNCOAT)
   1,4-dihydroxy-2-naphthoyl-CoA(4-) + H2O -> coenzyme A(4-) + 1,4-dihydroxy-2-naphthoate + hydron  (cytosol)
   Genes: ECAGCDON_01599

25. 1,4-dihydroxy-2-naphthoate octaprenyltransferase (DHNAOT4), EC 2.5.1.74
   1,4-dihydroxy-2-naphthoate + hydron + all-trans-octaprenyl diphosphate(3-) -> 2-demethylmenaquinol-8 + CO2 + diphosphate(3-)  (cytosol)
   Genes: ECAGCDON_03850

26. S-adenosylmethione:2-demthylmenaquinole methyltransferase (menaquinone 8) (AMMQLT8), EC 2.1.1.163
   2-demethylmenaquinol-8 + (S)-S-adenosyl-L-methionine -> S-adenosyl-L-homocysteine zwitterion + hydron + menaquinol-8  (cytosol)
   Genes: ECAGCDON_03751

27. nicotinamide-nucleotide adenylyltransferase (NMNAT), EC 2.7.7.1, 2.7.7.18
   ATP(4-) + hydron + NMN(-) -> NAD(1-) + diphosphate(3-)  (cytosol)
   Genes: ECAGCDON_04323 or ECAGCDON_00542

28. NAD kinase (NADK), EC 2.7.1.23
   ATP(4-) + NAD(1-) -> ADP(3-) + hydron + NADP(3-)  (cytosol)
   Genes: ECAGCDON_02535

29. 2,3-dihydro-2,3-dihydroxybenzoate dehydrogenase (DHBD), EC 1.3.1.28
   2,3-dihydroxy-2,3-dihydrobenzoate + NAD(1-) <-> 2,3-dihydroxybenzoate + hydron + NADH(2-)  (cytosol)
   Genes: ECAGCDON_00497

30. 2,3-dihydroxybenzoate adenylate synthase (DHBS), EC 2.7.7.58
   2,3-dihydroxybenzoate + ATP(4-) + hydron -> 2,3-dihydroxybenzoyl 5'-adenylate(1-) + diphosphate(3-)  (cytosol)
   Genes: ECAGCDON_00495

31. 1-deoxy-D-xylulose 5-phosphate synthase (DXPS), EC 2.2.1.7
   glyceraldehyde 3-phosphate(2-) + hydron + pyruvate -> CO2 + 1-deoxy-D-xylulose 5-phosphate(2-)  (cytosol)
   Genes: ECAGCDON_00320

32. 1-deoxy-D-xylulose reductoisomerase (DXPRIi), EC 1.1.1.267
   1-deoxy-D-xylulose 5-phosphate(2-) + hydron + NADPH(4-) -> 2-C-methyl-D-erythritol 4-phosphate(2-) + NADP(3-)  (cytosol)
   Genes: ECAGCDON_00165

33. 2-C-methyl-D-erythritol 4-phosphate cytidylyltransferase (MEPCT), EC 2.7.7.60
   2-C-methyl-D-erythritol 4-phosphate(2-) + CTP(4-) + hydron -> 4-CDP-2-C-methyl-D-erythritol(2-) + diphosphate(3-)  (cytosol)
   Genes: ECAGCDON_02665

34. 4-(cytidine 5'-diphospho)-2-C-methyl-D-erythritol kinase (CDPMEK), EC 2.7.1.148
   4-CDP-2-C-methyl-D-erythritol(2-) + ATP(4-) -> 4-CDP-2-C-methyl-D-erythritol 2-phosphate(4-) + ADP(3-) + hydron  (cytosol)
   Genes: ECAGCDON_01109

35. 2-C-methyl-D-erythritol 2,4-cyclodiphosphate synthase (MECDPS), EC 4.6.1.12
   4-CDP-2-C-methyl-D-erythritol 2-phosphate(4-) -> 2-C-methyl-D-erythritol 2,4-cyclic diphosphate(2-) + cytidine 5'-monophosphate(2-)  (cytosol)
   Genes: ECAGCDON_02664

36. nicotinate-nucleotide diphosphorylase (carboxylating) (NNDPR), EC 2.4.2.19
   2 hydron + 5-O-phosphonato-alpha-D-ribofuranosyl diphosphate(5-) + quinolinate(2-) -> CO2 + nicotinate D-ribonucleotide(2-) + diphosphate(3-)  (cytosol)
   Genes: ECAGCDON_00102

37. Nicotinate-nucleotide dimethylbenzimidazole phosphoribosyltransferase (NNDMBRT), EC 2.4.2.21
   5,6-dimethylbenzimidazole + nicotinate D-ribonucleotide(2-) -> alpha-ribazole 5'-phosphate(2-) + hydron + nicotinate  (cytosol)
   Genes: ECAGCDON_01903

38. alpha-ribazole 5-phosphate phosphatase (RZ5PP), EC 3.1.3.73
   alpha-ribazole 5'-phosphate(2-) + H2O -> phosphate + alpha-ribazole  (cytosol)
   Genes: ECAGCDON_00541

39. Adenosylcobalamin 5'-phosphate synthase (ADOCBLS), EC 2.7.8.26
   adenosylcobinamide guanosyl diphosphate(1-) + alpha-ribazole -> cobamamide + guanosine 5'-monophosphate(2-) + hydron  (cytosol)
   Genes: ECAGCDON_01904

40. cob(I)alamin adenosyltransferase (CBLAT), EC 2.5.1.17
   ATP(4-) + cob(I)alamin(1-) + hydron <-> cobamamide + triphosphate(4-)  (cytosol)
   Genes: ECAGCDON_01176

41. Cobinamide adenyltransferase (CBIAT), EC 2.5.1.17
   ATP(4-) + cobinamide + hydron <-> adenosylcobinamide + triphosphate(4-)  (cytosol)
   Genes: ECAGCDON_01176

42. Adenosyl cobinamide kinase (ADOCBIK), EC 2.7.1.156
   adenosylcobinamide + ATP(4-) -> adenosylcobinamide phosphate(1-) + ADP(3-) + hydron  (cytosol)
   Genes: ECAGCDON_01905

43. Adenosyl cobinamide phosphate guanyltransferase (ACBIPGT), EC 2.7.7.62
   adenosylcobinamide phosphate(1-) + GTP(4-) + hydron -> adenosylcobinamide guanosyl diphosphate(1-) + diphosphate(3-)  (cytosol)
   Genes: ECAGCDON_01905

44. Octaprenyl-hydroxybenzoate decarboxylase (OPHBDC), EC 4.1.1.98
   4-hydroxy-3-octaprenylbenzoate + hydron -> 2-octaprenylphenol + CO2  (cytosol)
   Genes: ECAGCDON_02229

45. 2-Octaprenylphenol hydroxylase (anaerobic) (OPHHX3)
   2-octaprenylphenol + 2 ATP(4-) + 3 H2O + NAD(1-) -> 3-(all-trans-octaprenyl)benzene-1,2-diol + 2 ADP(3-) + 3 hydron + NADH(2-) + 2 phosphate  (cytosol)

46. 2-octaprenyl-6-hydroxyphenol methylase (OHPHM), EC 2.1.1.222
   3-(all-trans-octaprenyl)benzene-1,2-diol + (S)-S-adenosyl-L-methionine -> 2-methoxy-6-(all-trans-octaprenyl)phenol + S-adenosyl-L-homocysteine zwitterion + hydron  (cytosol)
   Genes: ECAGCDON_02147

47. 2-octaprenyl-6-methoxyphenol hydroxylase (NADPH) (OMPHHXy)
   2-methoxy-6-(all-trans-octaprenyl)phenol + hydron + NADPH(4-) + dioxygen -> 6-methoxy-2-octaprenylhydroquinone + H2O + NADP(3-)  (cytosol)
   Genes: ECAGCDON_02826

48. 2-Octaprenyl-6-methoxy-benzoquinol methylase (OMBZLM), EC 2.1.1.201
   6-methoxy-2-octaprenylhydroquinone + (S)-S-adenosyl-L-methionine -> 5-methoxy-2-methyl-3-octaprenylhydroquinone + S-adenosyl-L-homocysteine zwitterion + hydron  (cytosol)
   Genes: ECAGCDON_03751

49. 2-Octaprenyl-3-methyl-6-methoxy-1,4-benzoquinol hydroxylase (anaerobic) (OMMBLHX3)
   5-methoxy-2-methyl-3-octaprenylhydroquinone + 2 ATP(4-) + 3 H2O + NAD(1-) -> 3-demethylubiquinol-8 + 2 ADP(3-) + 3 hydron + NADH(2-) + 2 phosphate  (cytosol)

50. 3-Dimethylubiquinonol 3-methyltransferase (DMQMT), EC 2.1.1.64
   3-demethylubiquinol-8 + (S)-S-adenosyl-L-methionine -> S-adenosyl-L-homocysteine zwitterion + hydron + ubiquinol-8  (cytosol)
   Genes: ECAGCDON_02147

51. 1-hydroxy-2-methyl-2-(E)-butenyl 4-diphosphate reductase (dmpp) (DMPPS), EC 1.17.1.2
   (2E)-4-hydroxy-3-methylbut-2-enyl diphosphate(3-) + hydron + NADH(2-) -> prenyl diphosphate(3-) + H2O + NAD(1-)  (cytosol)
   Genes: ECAGCDON_00026

52. dimethylallyltranstransferase (DMATT), EC 2.5.1.1
   prenyl diphosphate(3-) + isopentenyl diphosphate(3-) -> geranyl diphosphate(3-) + diphosphate(3-)  (cytosol)
   Genes: ECAGCDON_00321

53. geranyltranstransferase (GRTT), EC 2.5.1.10
   geranyl diphosphate(3-) + isopentenyl diphosphate(3-) -> 2-trans,6-trans-farnesyl diphosphate(3-) + diphosphate(3-)  (cytosol)
   Genes: ECAGCDON_00321

54. Undecaprenyl diphosphate synthase (UDCPDPS), EC 2.5.1, 2.5.1.31, 2.5.1.
   2-trans,6-trans-farnesyl diphosphate(3-) + 8 isopentenyl diphosphate(3-) -> 8 diphosphate(3-) + ditrans,polycis-undecaprenyl diphosphate(3-)  (cytosol)
   Genes: ECAGCDON_00166

55. Octaprenyl pyrophosphate synthase (OCTDPS), EC 2.5.1.90
   2-trans,6-trans-farnesyl diphosphate(3-) + 5 isopentenyl diphosphate(3-) -> all-trans-octaprenyl diphosphate(3-) + 5 diphosphate(3-)  (cytosol)
   Genes: ECAGCDON_03094

56. Hydroxybenzoate octaprenyltransferase (HBZOPT), EC 2.5.1.39
   4-hydroxybenzoate + all-trans-octaprenyl diphosphate(3-) -> 4-hydroxy-3-octaprenylbenzoate + diphosphate(3-)  (cytosol)
   Genes: ECAGCDON_03963

57. isopentenyl-diphosphate D-isomerase (IPDDI), EC 5.3.3.2
   isopentenyl diphosphate(3-) <-> prenyl diphosphate(3-)  (cytosol)
   Genes: ECAGCDON_02808

58. NAD nucleosidase (NADN), EC 3.2.2.5, 3.2.2.6, 3.5.1.-
   H2O + NAD(1-) -> ADP-D-ribose(2-) + hydron + nicotinamide  (cytosol)

59. 1-hydroxy-2-methyl-2-(E)-butenyl 4-diphosphate reductase (ipdp) (IPDPS), EC 1.17.1.2
   (2E)-4-hydroxy-3-methylbut-2-enyl diphosphate(3-) + hydron + NADH(2-) -> H2O + isopentenyl diphosphate(3-) + NAD(1-)  (cytosol)
   Genes: ECAGCDON_00026

60. Pyridoxine 5'-phosphate synthase (PDX5PS)
   1-deoxy-D-xylulose 5-phosphate(2-) + NAD(1-) + 4-(phosphonatooxy)-L-threonine(2-) -> CO2 + 2 H2O + hydron + NADH(2-) + pyridoxine 5'-phosphate(2-) + phosphate  (cytosol)
   Genes: ECAGCDON_02487 and ECAGCDON_00049

61. diaminohydroxyphosphoribosylaminopryrimidine deaminase (25drapp) (DHPPDA2), EC 3.5.4.26
   2,5-diamino-6-(1-D-ribosylamino)pyrimidin-4(3H)-one 5'-phosphate(2-) + H2O + hydron -> 5-amino-6-(5-phospho-D-ribosylamino)uracil(2-) + ammonium  (cytosol)
   Genes: ECAGCDON_00314

62. aspartate 1-decarboxylase (ASP1DC), EC 4.1.1.11, 4.1.1.15
   L-aspartate(1-) + hydron -> beta-alanine + CO2  (cytosol)
   Genes: ECAGCDON_00124

63. pantothenate synthase (PANTS), EC 6.3.2.1
   beta-alanine + ATP(4-) + (R)-pantoate -> adenosine 5'-monophosphate(2-) + hydron + (R)-pantothenate + diphosphate(3-)  (cytosol)
   Genes: ECAGCDON_00126

64. Biotin sulfoxide reductase (BSORy), EC 1.-.-.-
   biotinate sulfoxide(1-) + hydron + NADPH(4-) -> biotinate + H2O + NADP(3-)  (cytosol)
   Genes: ECAGCDON_03464

65. NADP phosphatase (NADPPPS), EC 3.1.3.-, 3.1.3.1, 3.1.3.2
   H2O + NADP(3-) -> NAD(1-) + phosphate  (cytosol)

66. Erythrose 4-phosphate dehydrogenase (E4PD), EC 1.2.1.72
   D-erythrose 4-phosphate(2-) + H2O + NAD(1-) <-> 4-O-phosphonato-D-erythronate(3-) + 2 hydron + NADH(2-)  (cytosol)
   Genes: ECAGCDON_02845 or ECAGCDON_01693 or ECAGCDON_01327

67. Erythronate 4-phosphate (4per) dehydrogenase (PERD), EC 1.1.1.290
   4-O-phosphonato-D-erythronate(3-) + NAD(1-) <-> hydron + NADH(2-) + (R)-3-hydroxy-2-oxo-4-(phosphonatoooxy)butanoate  (cytosol)
   Genes: ECAGCDON_02238

68. Biotin sulfoxide reductase (BSORx)
   biotinate sulfoxide(1-) + hydron + NADH(2-) -> biotinate + H2O + NAD(1-)  (cytosol)
   Genes: ECAGCDON_03464

69. pyridoxine 5'-phosphate oxidase (anaerboic (PDX5PO2)
   NAD(1-) + pyridoxine 5'-phosphate(2-) -> hydron + NADH(2-) + pyridoxal 5'-phosphate(2-)  (cytosol)

70. flavin reductase (FLVR), EC 1.5.1.30, 1.5.1.41
   hydron + NADPH(4-) + riboflavin -> NADP(3-) + 1,5-dihydroriboflavin  (cytosol)
   Genes: ECAGCDON_03760 or (ECAGCDON_02682 and ECAGCDON_02681)

71. dihydrofolate reductase (DHFR), EC 1.5.1.3
   dihydrofolate(2-) + hydron + NADPH(4-) <-> NADP(3-) + (6S)-5,6,7,8-tetrahydrofolate(2-)  (cytosol)
   Genes: ECAGCDON_01516 or ECAGCDON_00045

72. 2-dehydropantoate 2-reductase (DPR), EC 1.1.1.169
   2-dehydropantoate + hydron + NADPH(4-) -> NADP(3-) + (R)-pantoate  (cytosol)
   Genes: ECAGCDON_00325 or ECAGCDON_03693

73. flavin reductase (NAD) (FLVRx), EC 1.5.1.36, 1.5.1.41
   hydron + NADH(2-) + riboflavin -> NAD(1-) + 1,5-dihydroriboflavin  (cytosol)
   Genes: ECAGCDON_03760

74. 7-cyano-7-deazaguanine reductase (CDGR), EC 1.7.1.13
   3 hydron + 2 NADPH(4-) + 7-cyano-7-deazaguanine -> 2 NADP(3-) + 7-ammoniomethyl-7-deazaguanine  (cytosol)
   Genes: ECAGCDON_04095

75. 7-deaza-7-carboxyguanine synthase (CDGS), EC 4.3.99.3
   5,6,7,8-tetrahydropterin-6-carboxylate + hydron -> 7-carboxylato-7-deazaguanine + ammonium  (cytosol)

76. 7-cyano-7-carbaguanine synthase (CCGS), EC 6.3.4.20
   ATP(4-) + 7-carboxylato-7-deazaguanine + ammonium -> ADP(3-) + H2O + hydron + phosphate + 7-cyano-7-deazaguanine  (cytosol)
   Genes: ECAGCDON_00344

77. Dihydromonapterin reductase (DHMPTR)
   7,8-dihydromonapterin + hydron + NADPH(4-) -> NADP(3-) + tetrahydromonapterin  (cytosol)
   Genes: ECAGCDON_01516

78. 2-succinyl-5-enolpyruvyl-6-hydroxy-3-cyclohexene-1-carboxylate synthase (SEPHCHCS), EC 2.2.1.9
   2-oxoglutarate(2-) + hydron + isochorismate(2-) -> (1R,2S,5S,6S)-2-(3-carboxylatopropanoyl)-5-[(1-carboxylatovinyl)oxy]-6-hydroxycyclohex-3-ene-1-carboxylate + CO2  (cytosol)
   Genes: ECAGCDON_02181

79. 2-succinyl-6-hydroxy-2,4-cyclohexadiene 1-carboxylate synthase (SHCHCS3), EC 4.2.99.20
   (1R,2S,5S,6S)-2-(3-carboxylatopropanoyl)-5-[(1-carboxylatovinyl)oxy]-6-hydroxycyclohex-3-ene-1-carboxylate -> (1R,6R)-2-(3-carboxylatopropanoyl)-6-hydroxycyclohexa-2,4-diene-1-carboxylate + pyruvate  (cytosol)
   Genes: ECAGCDON_02180

80. O-succinylbenzoate-CoA synthase (SUCBZS), EC 4.2.1.113
   (1R,6R)-2-(3-carboxylatopropanoyl)-6-hydroxycyclohexa-2,4-diene-1-carboxylate -> H2O + 2-succinatobenzoate  (cytosol)
   Genes: ECAGCDON_02178

81. 2-Octaprenyl-3-methyl-6-methoxy-1,4-benzoquinol hydroxylase (NADPHl) (OMMBLHXy)
   5-methoxy-2-methyl-3-octaprenylhydroquinone + hydron + NADPH(4-) + dioxygen -> 3-demethylubiquinol-8 + H2O + NADP(3-)  (cytosol)
   Genes: ECAGCDON_00565

82. 2-Octaprenylphenol hydroxylase (NADPH) (OPHHXy)
   2-octaprenylphenol + hydron + NADPH(4-) + dioxygen -> 3-(all-trans-octaprenyl)benzene-1,2-diol + H2O + NADP(3-)  (cytosol)
   Genes: ECAGCDON_02825

83. alanine transaminase (ALATA_L2)
   L-alanine + pyridoxal 5'-phosphate(2-) -> pyridoxamine 5'-phosphate(1-) + pyruvate  (cytosol)
   Genes: ECAGCDON_00771 or ECAGCDON_02474

84. pyridoxamine 5'-phosphate oxidase (PYAM5PO), EC 1.4.3.5
   H2O + dioxygen + pyridoxamine 5'-phosphate(1-) -> hydrogen peroxide + ammonium + pyridoxal 5'-phosphate(2-)  (cytosol)
   Genes: ECAGCDON_01550

85. D-alanine transaminase (ALATA_D2)
   D-alanine + pyridoxal 5'-phosphate(2-) -> pyridoxamine 5'-phosphate(1-) + pyruvate  (cytosol)
   Genes: ECAGCDON_02474 or ECAGCDON_00771

86. hypothetical enyme (HYPOE), EC 3.1.3.74
   H2O + pyridoxamine 5'-phosphate(1-) -> phosphate + pyridoxaminium(1+)  (cytosol)

87. Pyridoxal 5-phosphate phosphatase (PYDXPP), EC 3.1.3.74
   H2O + pyridoxal 5'-phosphate(2-) -> phosphate + pyridoxal  (cytosol)
   Genes: ECAGCDON_00346 or ECAGCDON_03744 or ECAGCDON_00667 or ECAGCDON_00574

88. O-Phospho-4-hydroxy-L-threonine:2-oxoglutarate aminotransferase (OHPBAT), EC 2.6.1.52
   L-glutamate(1-) + (R)-3-hydroxy-2-oxo-4-(phosphonatoooxy)butanoate <-> 2-oxoglutarate(2-) + 4-(phosphonatooxy)-L-threonine(2-)  (cytosol)
   Genes: ECAGCDON_00808

89. pantothenate kinase (PNTK), EC 2.7.1.33
   ATP(4-) + (R)-pantothenate -> (R)-4'-phosphonatopantothenate(3-) + ADP(3-) + hydron  (cytosol)
   Genes: ECAGCDON_03893

90. Pyridoxine 5-phosphate phosphatase (PDXPP), EC 3.1.3.74
   H2O + pyridoxine 5'-phosphate(2-) -> phosphate + pyridoxine  (cytosol)
   Genes: ECAGCDON_00667

91. pyridoxine kinase (PYDXNK), EC 2.7.1.35
   ATP(4-) + pyridoxine -> ADP(3-) + hydron + pyridoxine 5'-phosphate(2-)  (cytosol)
   Genes: ECAGCDON_02338

92. pyridoxine 5'-phosphate oxidase (PDX5POi), EC 1.4.3.5
   dioxygen + pyridoxine 5'-phosphate(2-) -> hydrogen peroxide + pyridoxal 5'-phosphate(2-)  (cytosol)
   Genes: ECAGCDON_01550

93. nicotinamidase (NNAM), EC 3.5.1.19
   H2O + nicotinamide -> nicotinate + ammonium  (cytosol)
   Genes: ECAGCDON_01682

94. nicotinic acid mononucleotide pyrophosphorylase (NAMNPP), EC 6.3.4.21
   ATP(4-) + H2O + nicotinate + 5-O-phosphonato-alpha-D-ribofuranosyl diphosphate(5-) -> ADP(3-) + nicotinate D-ribonucleotide(2-) + phosphate + diphosphate(3-)  (cytosol)
   Genes: ECAGCDON_00832

95. thiazole phosphate synthesis (THZPSN)
   ATP(4-) + L-cysteine zwitterion + 1-deoxy-D-xylulose 5-phosphate(2-) + L-tyrosine -> p-hydroxybenzyl alcohol + 4-methyl-5-(2-phosphonatooxyethyl)thiazole(2-) + L-alanine + adenosine 5'-monophosphate(2-) + CO2 + H2O + hydron + diphosphate(3-)  (cytosol)
   Genes: ECAGCDON_03014

96. triphosphoribosyl-dephospho-CoA synthase (TPRDCOAS), EC 2.4.2.52
   ATP(4-) + 3'-dephospho-CoA(2-) -> 2'-(5-triphosphoribosyl)-3'-dephospho-CoA(6-) + adenine  (cytosol)
   Genes: ECAGCDON_00516

97. thiamine-phosphate kinase (TMPK), EC 2.7.4.16
   ATP(4-) + thiamine(1+) monophosphate(2-) -> ADP(3-) + thiamine(1+) diphosphate(3-)  (cytosol)
   Genes: ECAGCDON_00317

98. thiamin pyrophosphatase (TDP), EC 3.6.1, 3.6.1.-, 3.6.1.15
   H2O + thiamine(1+) diphosphate(3-) -> hydron + phosphate + thiamine(1+) monophosphate(2-)  (cytosol)
   Genes: ECAGCDON_01034

99. riboflavin synthase (RBFSb), EC 2.5.1.9
   2 6,7-dimethyl-8-(1-D-ribityl)lumazine -> 5-amino-6-(D-ribitylamino)uracil + riboflavin  (cytosol)
   Genes: ECAGCDON_01575

100. hydroxymethylpyrimidine kinase (ATP) (HMPK1), EC 2.7.1.49
   4-amino-5-hydroxymethyl-2-methylpyrimidine + ATP(4-) -> 4-amino-2-methyl-5-phosphonatooxymethylpyrimidine(2-) + ADP(3-) + hydron  (cytosol)
   Genes: ECAGCDON_02016 or ECAGCDON_02338

101. phosphomethylpyrimidine kinase (PMPK), EC 2.7.4.7
   4-amino-2-methyl-5-phosphonatooxymethylpyrimidine(2-) + ATP(4-) -> 4-amino-2-methyl-5-diphosphonatooxymethylpyrimidine(3-) + ADP(3-)  (cytosol)
   Genes: ECAGCDON_02016

102. 2-Methyl-4-amino-5-hydroxymethylpyrimidine diphosphatase (2MAHMP)
   4-amino-2-methyl-5-diphosphonatooxymethylpyrimidine(3-) + H2O -> 4-amino-2-methyl-5-phosphonatooxymethylpyrimidine(2-) + hydron + phosphate  (cytosol)
   Genes: ECAGCDON_00346 or ECAGCDON_01034

103. isochorismate synthase (ICHORS), EC 5.4.4.2
   chorismate(2-) <-> isochorismate(2-)  (cytosol)
   Genes: ECAGCDON_02182

104. isochorismatase (ICHORT), EC 3.3.2.1
   H2O + isochorismate(2-) -> 2,3-dihydroxy-2,3-dihydrobenzoate + pyruvate  (cytosol)
   Genes: ECAGCDON_00496

105. glutamate-1-semialdehyde aminotransferase (G1SAT), EC 5.4.3.8
   (S)-4-amino-5-oxopentanoic acid <-> 5-aminolevulinic acid  (cytosol)
   Genes: ECAGCDON_00147

106. porphobilinogen synthase (PPBNGS), EC 4.2.1.24
   2 5-aminolevulinic acid -> 2 H2O + hydron + porphobilinogen(1-)  (cytosol)
   Genes: ECAGCDON_00270

107. hydroxymethylbilane synthase (HMBS), EC 2.5.1.61, 4.3.1.8
   H2O + 4 porphobilinogen(1-) -> preuroporphyrinogen(8-) + 4 ammonium  (cytosol)
   Genes: ECAGCDON_03724

108. uroporphyrinogen-III synthase (UPP3S), EC 4.2.1.75
   preuroporphyrinogen(8-) -> H2O + uroporphyrinogen III(8-)  (cytosol)
   Genes: ECAGCDON_03723

109. uroporphyrinogen methyltransferase (UPP3MT), EC 2.1.1.107
   2 (S)-S-adenosyl-L-methionine + uroporphyrinogen III(8-) -> 2 S-adenosyl-L-homocysteine zwitterion + precorrin-2(7-) + hydron  (cytosol)
   Genes: ECAGCDON_03278

110. 4-amino-4-deoxychorismate synthase (ADCS), EC 2.6.1.85
   chorismate(2-) + L-glutamine -> 4-amino-4-deoxychorismate(1-) + L-glutamate(1-)  (cytosol)
   Genes: ECAGCDON_01725 and ECAGCDON_03270

111. 4-aminobenzoate synthase (ADCL), EC 4.1.3.38
   4-amino-4-deoxychorismate(1-) -> 4-aminobenzoate + hydron + pyruvate  (cytosol)
   Genes: ECAGCDON_00996 or ECAGCDON_03962

112. dihydropteroate synthase (DHPS2_1), EC 2.5.1.15
   4-aminobenzoate + (2-amino-4-hydroxy-7,8-dihydropteridin-6-yl)methyl diphosphate(3-) -> 7,8-dihydropteroate + diphosphate(3-)  (cytosol)
   Genes: ECAGCDON_03084

113. dihydrofolate synthase (DHFS), EC 6.3.2.12, 6.3.2.17
   ATP(4-) + 7,8-dihydropteroate + L-glutamate(1-) -> ADP(3-) + dihydrofolate(2-) + hydron + phosphate  (cytosol)
   Genes: ECAGCDON_02233

114. p-aminobenzoyl-glutamate hydrolase (4ABZGLUH)
   N-(4-aminobenzoyl)-L-glutamate + H2O <-> 4-aminobenzoate + L-glutamate(1-)  (cytosol)
   Genes: ECAGCDON_01248 and ECAGCDON_01249

115. gamma-glutamylcysteine synthetase (GLUCYS), EC 6.3.2.2
   ATP(4-) + L-cysteine zwitterion + L-glutamate(1-) -> ADP(3-) + L-gamma-glutamyl-L-cysteinate(1-) + hydron + phosphate  (cytosol)
   Genes: ECAGCDON_02604

116. glutathione synthetase (GTHS), EC 6.3.2.3
   ATP(4-) + L-gamma-glutamyl-L-cysteinate(1-) + glycine -> ADP(3-) + glutathionate(1-) + hydron + phosphate  (cytosol)
   Genes: ECAGCDON_02862

117. nicotinamide-nucleotide amidase (NMNDA), EC 3.5.1.42
   H2O + NMN(-) -> ammonium + nicotinate D-ribonucleotide(2-)  (cytosol)
   Genes: ECAGCDON_02617

118. NAD synthase (nh3) (NADS1), EC 6.3.1.5, 6.3.5.1
   ATP(4-) + deamido-NAD(2-) + ammonium -> adenosine 5'-monophosphate(2-) + hydron + NAD(1-) + diphosphate(3-)  (cytosol)
   Genes: ECAGCDON_01654

119. 1-Deoxy-D-xylulose kinase (DXYLK), EC 2.7.1
   ATP(4-) + 1-deoxy-D-xylulose -> ADP(3-) + 1-deoxy-D-xylulose 5-phosphate(2-) + hydron  (cytosol)
   Genes: ECAGCDON_03479

120. 3-methyl-2-oxobutanoate hydroxymethyltransferase (MOHMT), EC 2.1.2.11
   3-methyl-2-oxobutanoate + H2O + (6R)-5,10-methylenetetrahydrofolate(2-) -> 2-dehydropantoate + (6S)-5,6,7,8-tetrahydrofolate(2-)  (cytosol)
   Genes: ECAGCDON_00127

121. thiamine kinase (TMK), EC 2.7.1.89
   ATP(4-) + thiamine(1+) -> ADP(3-) + hydron + thiamine(1+) monophosphate(2-)  (cytosol)
   Genes: ECAGCDON_01006

122. Chorismate pyruvate lyase (CHRPL), EC 4.1.3.40
   chorismate(2-) -> 4-hydroxybenzoate + pyruvate  (cytosol)
   Genes: ECAGCDON_03962 or ECAGCDON_00996

123. L-aspartate oxidase (ASPO3)
   L-aspartate(1-) + ubiquinone-8 -> hydron + iminoaspartate + ubiquinol-8  (cytosol)
   Genes: ECAGCDON_02497

124. quinolinate synthase (QULNS_1), EC 2.5.1.72
   glycerone phosphate(2-) + iminoaspartate -> 2 H2O + phosphate + quinolinate(2-)  (cytosol)
   Genes: ECAGCDON_00651

125. L-aspartate oxidase (ASPO5), EC 1.5.99
   L-aspartate(1-) + fumarate(2-) -> hydron + iminoaspartate + succinate(2-)  (cytosol)
   Genes: ECAGCDON_02497

126. L-aspartate oxidase (ASPO4)
   L-aspartate(1-) + menaquinone-8 -> hydron + iminoaspartate + menaquinol-8  (cytosol)
   Genes: ECAGCDON_02497

127. L-aspartate oxidase (ASPO6), EC 1.4.3.16
   L-aspartate(1-) + dioxygen -> hydrogen peroxide + hydron + iminoaspartate  (cytosol)
   Genes: ECAGCDON_02497

128. 2,3-dihydroxybenzoylserine hydrolase (DHBSH)
   N-(2,3-dihydroxybenzoyl)-L-serinate + H2O -> 2,3-dihydroxybenzoate + L-serine  (cytosol)

129. NMN nucleosidase (NMNN), EC 3.2.2.14
   H2O + NMN(-) -> hydron + nicotinamide + D-ribofuranose 5-phosphate(2-)  (cytosol)

130. adenosylmethionine-8-amino-7-oxononanoate transaminase (AMAOTr), EC 2.6.1.62
   (8S)-8-amino-7-oxononanoic acid zwitterion + (S)-S-adenosyl-L-methionine <-> S-adenosyl-4-methylthio-2-oxobutanoate + (7R,8S)-7,8-diammoniononanoate  (cytosol)
   Genes: ECAGCDON_00675

131. dethiobiotin synthase (DBTS), EC 6.3.3.3
   ATP(4-) + CO2 + (7R,8S)-7,8-diammoniononanoate -> ADP(3-) + (4R,5S)-dethiobiotin(1-) + 3 hydron + phosphate  (cytosol)
   Genes: ECAGCDON_00679

132. glutathione hydralase (periplasmic) (GTHRDHpp), EC 3.4.19, 3.4.19.13
   glutathionate(1-) + H2O -> L-cysteinylglycine zwitterion + L-glutamate(1-)  (periplasm)
   Genes: ECAGCDON_03355

133. Malonyl-CoA methyltransferase (MALCOAMT)
   (S)-S-adenosyl-L-methionine + malonyl-CoA(5-) -> S-adenosyl-L-homocysteine zwitterion + malonyl-CoA methyl ester(4-)  (cytosol)
   Genes: ECAGCDON_00678

134. tyrosine lyase (TYRL), EC 4.1.99.19
   (S)-S-adenosyl-L-methionine + NADPH(4-) + L-tyrosine -> p-cresol + 5'-deoxyadenosine + dehydroglycinate + hydron + L-methionine + NADP(3-)  (cytosol)
   Genes: ECAGCDON_03909

135. carboxy-S-adenosyl-L-methionine synthase (CXSAMS)
   (S)-S-adenosyl-L-methionine + prephenate(2-) -> S-adenosyl-S-carboxymethyl-L-homocysteine dizwitterion + H2O + keto-phenylpyruvate  (cytosol)
   Genes: ECAGCDON_01786

136. 4-Hydroxy-L-threonine kinase (4HTHRK), EC 2.7.1
   4-hydroxy-L-threonine + ATP(4-) -> ADP(3-) + hydron + 4-(phosphonatooxy)-L-threonine(2-)  (cytosol)
   Genes: ECAGCDON_00002

137. GTP cyclohydrolase II (25drapp) (GTPCII2), EC 3.5.4.25
   GTP(4-) + 3 H2O -> 2,5-diamino-6-(1-D-ribosylamino)pyrimidin-4(3H)-one 5'-phosphate(2-) + formate + 2 hydron + diphosphate(3-)  (cytosol)
   Genes: ECAGCDON_01186

138. GTP diphosphokinase (GTPDPK), EC 2.7.6.5
   ATP(4-) + GTP(4-) -> adenosine 5'-monophosphate(2-) + guanosine 3'-diphosphate 5'-triphosphate(7-) + hydron  (cytosol)
   Genes: ECAGCDON_02702

139. guanosine 3'-diphosphate 5'-triphosphate 3'-diphosphatase (GDPTPDP), EC 3.1.7.2
   guanosine 3'-diphosphate 5'-triphosphate(7-) + H2O -> GTP(4-) + diphosphate(3-)  (cytosol)
   Genes: ECAGCDON_03567

140. GTP cyclohydrolase I (GTPCI), EC 3.5.4.16
   GTP(4-) + H2O -> 7,8-dihydroneopterin 3'-triphosphate(4-) + formate + hydron  (cytosol)
   Genes: ECAGCDON_02067

141. Dihydroneopterin triphosphate pyrophosphatase (DNTPPA), EC 3.6.1.67
   7,8-dihydroneopterin 3'-triphosphate(4-) + H2O -> 7,8-dihydroneopterin 3'-phosphate(2-) + hydron + diphosphate(3-)  (cytosol)
   Genes: ECAGCDON_01781 or ECAGCDON_00094

142. dihydroneopterin triphosphate 2'-epimerase (DHPTPE), EC 5.1.99.
   7,8-dihydroneopterin 3'-triphosphate(4-) <-> 7,8-dihydromonapterin 3-triphosphate(4-)  (cytosol)
   Genes: ECAGCDON_02221

143. 6-carboxy-5,6,7,8-tetrahydropterin synthase (CPH4S), EC 4.1.2.50
   7,8-dihydroneopterin 3'-triphosphate(4-) + H2O -> acetaldehyde + 5,6,7,8-tetrahydropterin-6-carboxylate + hydron + triphosphate(4-)  (cytosol)
   Genes: ECAGCDON_02683

144. guanosine-3',5'-bis(diphosphate) 3'-diphosphatase (PPGPPDP), EC 3.1.7.2
   H2O + guanosine 3',5'-bis(diphosphate)(6-) -> GDP(3-) + diphosphate(3-)  (cytosol)
   Genes: ECAGCDON_03567

145. GDP diphosphokinase (GDPDPK), EC 2.7.6.5
   ATP(4-) + GDP(3-) -> adenosine 5'-monophosphate(2-) + hydron + guanosine 3',5'-bis(diphosphate)(6-)  (cytosol)
   Genes: ECAGCDON_02702 or ECAGCDON_03567

Genes: ECAGCDON_00771, ECAGCDON_02474, ECAGCDON_00314, ECAGCDON_02953, ECAGCDON_01575, ECAGCDON_00745, ECAGCDON_03731, ECAGCDON_02356, ECAGCDON_03409, ECAGCDON_00321, ECAGCDON_03723, ECAGCDON_03916, ECAGCDON_00166, ECAGCDON_03912, ECAGCDON_03556, ECAGCDON_02338, ECAGCDON_01550, ECAGCDON_00808, ECAGCDON_04323, ECAGCDON_00542, ECAGCDON_02016, ECAGCDON_02535, ECAGCDON_02182, ECAGCDON_02178, ECAGCDON_00497, ECAGCDON_00496, ECAGCDON_00346, ECAGCDON_03744, ECAGCDON_00667, ECAGCDON_00574, ECAGCDON_00147, ECAGCDON_00320, ECAGCDON_01109, ECAGCDON_02664, ECAGCDON_00102, ECAGCDON_02147, ECAGCDON_03551, ECAGCDON_00165, ECAGCDON_01186, ECAGCDON_02229, ECAGCDON_01725, ECAGCDON_03270, ECAGCDON_00996, ECAGCDON_03962, ECAGCDON_00541, ECAGCDON_02702, ECAGCDON_00374, ECAGCDON_02351, ECAGCDON_00923, ECAGCDON_03963, ECAGCDON_03893, ECAGCDON_03094, ECAGCDON_00097, ECAGCDON_00026, ECAGCDON_02617, ECAGCDON_01682, ECAGCDON_00124, ECAGCDON_00679, ECAGCDON_02604, ECAGCDON_01654, ECAGCDON_01905, ECAGCDON_01904, ECAGCDON_00317, ECAGCDON_03479, ECAGCDON_02487, ECAGCDON_00049, ECAGCDON_00270, ECAGCDON_00483, ECAGCDON_00127, ECAGCDON_01006, ECAGCDON_00487, ECAGCDON_03464, ECAGCDON_02067, ECAGCDON_02233, ECAGCDON_02497, ECAGCDON_03084, ECAGCDON_00651, ECAGCDON_01176, ECAGCDON_01034, ECAGCDON_03760, ECAGCDON_02682, ECAGCDON_02681, ECAGCDON_03567, ECAGCDON_01781, ECAGCDON_00094, ECAGCDON_02221, ECAGCDON_03724, ECAGCDON_02665, ECAGCDON_00832, ECAGCDON_01516, ECAGCDON_00045, ECAGCDON_01903, ECAGCDON_02845, ECAGCDON_01693, ECAGCDON_01327, ECAGCDON_00325, ECAGCDON_03693, ECAGCDON_00675, ECAGCDON_02862, ECAGCDON_03783, ECAGCDON_03766, ECAGCDON_02177, ECAGCDON_00126, ECAGCDON_02808, ECAGCDON_03278, ECAGCDON_00516, ECAGCDON_00495, ECAGCDON_03751, ECAGCDON_02238, ECAGCDON_00152, ECAGCDON_02068, ECAGCDON_03850, ECAGCDON_03355, ECAGCDON_00678, ECAGCDON_00344, ECAGCDON_04095, ECAGCDON_02683, ECAGCDON_02180, ECAGCDON_02826, ECAGCDON_01248, ECAGCDON_01249, ECAGCDON_02181, ECAGCDON_02179, ECAGCDON_01599, ECAGCDON_03909, ECAGCDON_01786, ECAGCDON_00002, ECAGCDON_00565, ECAGCDON_02825, GAP, ECAGCDON_03014